One subsystem of SRR9222117.asm1 (Gibbons-Lab/2021_microbiome_course_data), a genome-scale metabolic model of an organism or community that the file does not name: 11 reactions and 5 genes.
The model file names no subsystems; reactions are grouped by the subsystem or pathway that their identifiers have in BiGG, VMH, KEGG or MetaCyc, so a group may be only a fragment of its pathway.

1. Phosphoribosylpyrophosphate synthetase, EC 2.7.6.1
   ATP + Alpha-D-Ribose 5-phosphate <-> AMP + H+ + 5-Phospho-alpha-D-ribose 1-diphosphate  (cytosol)
   Genes: k141_155_17

2. ATP phosphoribosyltransferase, EC 2.4.2.17
   ATP + 5-Phospho-alpha-D-ribose 1-diphosphate -> Diphosphate + 1-(5-Phosphoribosyl)-ATP  (cytosol)

3. Phosphoribosyl-ATP pyrophosphatase, EC 3.6.1.31
   H2O + 1-(5-Phosphoribosyl)-ATP -> H+ + Diphosphate + 1-(5-Phosphoribosyl)-AMP  (cytosol)
   Genes: k141_85_21

4. Phosphoribosyl-AMP cyclohydrolase, EC 3.5.4.19
   H2O + 1-(5-Phosphoribosyl)-AMP -> 1-(5-Phosphoribosyl)-5-[(5-phosphoribosylamino)methylideneamino]imidazole-4-carboxamide  (cytosol)

5. 1-(5-phosphoribosyl)-5-[(5-phosphoribosylamino)methylideneamino)imidazole-4-carboxamide isomerase, EC 5.3.1.16
   1-(5-Phosphoribosyl)-5-[(5-phosphoribosylamino)methylideneamino]imidazole-4-carboxamide <-> 5-[(5-phospho-1-deoxyribulos-1-ylamino)methylideneamino]-1-(5-phosphoribosyl)imidazole-4-carboxamide  (cytosol)

6. Imidazole-glycerol-3-phosphate synthase, EC 2.4.2.-, 4.1.3.-
   L-Glutamine + 5-[(5-phospho-1-deoxyribulos-1-ylamino)methylideneamino]-1-(5-phosphoribosyl)imidazole-4-carboxamide -> 5-Amino-1-(5-Phospho-D-ribosyl)imidazole-4-carboxamide + D-erythro-1-(Imidazol-4-yl)glycerol 3-phosphate + L-Glutamate + H+  (cytosol)

7. Histidinol-phosphate transaminase, EC 2.6.1.9
   L-Glutamate + 3-(Imidazol-4-yl)-2-oxopropyl phosphate -> 2-Oxoglutarate + L-Histidinol phosphate  (cytosol)
   Genes: k141_149_151 or k141_7_156

8. Histidinol-phosphatase, EC 3.1.3.15
   H2O + L-Histidinol phosphate -> L-Histidinol + Phosphate  (cytosol)
   Genes: k141_158_2

9. Histidinol dehydrogenase, cytosol, EC 1.1.1.23
   H2O + L-Histidinol + 2 NAD+ -> 3 H+ + L-Histidine + 2 NADH  (cytosol)

10. Histidase r, EC 4.3.1.3
   L-Histidine -> Ammonium + Urocanate  (cytosol)

11. Urocanase, EC 4.2.1.49
   H2O + Urocanate -> 4-Imidazolone-5-propanoate  (cytosol)

Subsystem: Histidine metabolism